Terpenoid backbone biosynthesis in Corynebacterium stationis
Subsystem of KBase model GCF_001941345.1, a genome-scale metabolic model of Corynebacterium stationis. It holds 13 reactions and 8 genes.
The model file names no subsystems; reactions are grouped by the subsystem or pathway that their identifiers have in BiGG, VMH, KEGG or MetaCyc, so a group may be only a fragment of its pathway.

1. dimethyallyl diphosphate:NADP+ oxidoreductase (rxn04996_c0), EC 1.17.1.2
   NADPH + H+ + 1-Hydroxy-2-methyl-2-butenyl 4-diphosphate → H2O + NADP + DMAPP  (cytosol)
   Genes: CSTAT_RS08680
   KEGG R07219

2. Isopentenyl-diphosphate delta3-delta2-isomerase (rxn00830_c0), EC 5.3.3.2
   Isopentenyldiphosphate ⇌ DMAPP  (cytosol)
   Genes: idi
   KEGG R01123

3. Dimethylallyl-diphosphate:isopentenyl-diphosphate (rxn01213_c0), EC 2.5.1.1
   Isopentenyldiphosphate + DMAPP → PPi + H+ + Geranyldiphosphate  (cytosol)
   Genes: CSTAT_RS04740
   KEGG R01658

4. Geranyl-diphosphate:isopentenyl-diphosphate geranyltrans-transferase (rxn01466_c0), EC 2.5.1.10
   Isopentenyldiphosphate + Geranyldiphosphate → PPi + H+ + Farnesyldiphosphate  (cytosol)
   Genes: CSTAT_RS02210 or CSTAT_RS04740
   KEGG R02003

5. trans,trans-Farnesyl-diphosphate:isopentenyl-diphosphate farnesyltranstransferase (rxn01486_c0), EC 2.5.1.29
   Isopentenyldiphosphate + Farnesyldiphosphate → PPi + H+ + Geranylgeranyl diphosphate  (cytosol)
   Genes: CSTAT_RS02210 or CSTAT_RS04740
   KEGG R02061

6. Undecaprenyl diphosphate synthase (rxn09345_c0), EC 2.5.1.31
   8 Isopentenyldiphosphate + Farnesyldiphosphate → 8 PPi + 8 H+ + Bactoprenyl diphosphate  (cytosol)

7. 1-Deoxy-D-xylulose-5-phosphate isomeroreductase (rxn03958_c0), EC 1.1.1.267
   NADP + 2-C-methyl-D-erythritol4-phosphate ⇌ NADPH + H+ + 1-deoxy-D-xylulose5-phosphate  (cytosol)
   Genes: dxr
   KEGG R05688

8. 1-hydroxy-2-methyl-2-(E)-butenyl 4-diphosphate reductase (dmpp) (rxn08352_c0), EC 1.17.1.2
   NADH + H+ + 1-Hydroxy-2-methyl-2-butenyl 4-diphosphate → H2O + NAD + DMAPP  (cytosol)
   Genes: CSTAT_RS08680
   KEGG R08210

9. isopentenyl-diphosphate:NAD+ oxidoreductase (rxn08756_c0), EC 1.17.1.2
   NADH + H+ + 1-Hydroxy-2-methyl-2-butenyl 4-diphosphate → H2O + NAD + Isopentenyldiphosphate  (cytosol)
   Genes: CSTAT_RS08680
   KEGG R08209

10. CTP: 2-C-Methyl-D-erythritol 4-phosphate cytidylyltransferase (rxn03907_c0), EC 2.7.7.60
   CTP + 2-C-methyl-D-erythritol4-phosphate ⇌ PPi + 4--cytidine5-diphospho-2-C-methyl-D-erythritol  (cytosol)
   Genes: ispD
   KEGG R05633

11. ATP:4-(Cytidine 5'-diphospho)-2-C-methyl-D-erythritol 2-phosphotransferase (rxn03908_c0), EC 2.7.1.148
   ATP + 4--cytidine5-diphospho-2-C-methyl-D-erythritol ⇌ ADP + H+ + 2-phospho-4--cytidine5-diphospho-2-C-methyl-D-erythritol  (cytosol)
   Genes: CSTAT_RS09055
   KEGG R05634

12. 2-Phospho-4-(cytidine 5'-diphospho)-2-C-methyl-D-erythritol CMP-lyase (cyclizing) (rxn03910_c0), EC 4.6.1.12
   2-phospho-4--cytidine5-diphospho-2-C-methyl-D-erythritol ⇌ CMP + 2-C-methyl-D-erythritol2-4-cyclodiphosphate  (cytosol)
   Genes: ispF
   KEGG R05637

13. isopentenyl-diphosphate:NAD(P)+ oxidoreductase (rxn04113_c0), EC 1.17.1.2
   NADPH + H+ + 1-Hydroxy-2-methyl-2-butenyl 4-diphosphate → H2O + NADP + Isopentenyldiphosphate  (cytosol)
   Genes: CSTAT_RS08680
   KEGG R05884